O-glycan degradation in Klebsiella quasipneumoniae 700603
Subsystem of AGORA2 Klebsiella quasipneumoniae 700603, a genome-scale metabolic model of Klebsiella quasipneumoniae 700603, version 2.01. It holds 5 reactions and 7 genes.
Reactions are grouped by the subsystem they have in other AGORA2 strains.

1. GD1b synthase
   CMP-N-acetyl-beta-neuraminate(2-) + ganglioside GM1 ⇌ CMP + GD1b + proton  (cytoplasm)
   Genes: WP_004204826.1 or KP700603_RS10585

2. GD2 synthase
   N-Acetyl-D-galactosaminyl-1,4-beta-N-acetylneuraminyl-2,3-alpha-D- galactosyl-1,4-beta-D-glucosylceramide + CMP-N-acetyl-beta-neuraminate(2-) ⇌ CMP + GD2 + proton  (cytoplasm)
   Genes: KP700603_RS10585 or WP_004204826.1

3. GQ1 synthase
   CMP-N-acetyl-beta-neuraminate(2-) + GT1a ⇌ CMP + GQ1 + proton  (cytoplasm)
   Genes: WP_004204826.1 or KP700603_RS10585

4. GT1b synthase
   CMP-N-acetyl-beta-neuraminate(2-) + N-acetylneuraminosyl-D-galactosyl-N-acetyl-D-galactosaminyl-(N-acetylneuraminosyl)-D-galactosyl-D-glucosylceramide dianion ⇌ CMP + GT1b + proton  (cytoplasm)
   Genes: WP_004204826.1 or KP700603_RS10585

5. Sialidase, Cytosol (Neu2)
   GT1b + Water → N-acetylneuraminate + GD1b  (cytoplasm)
   Genes: KP700603_RS07165 or WP_004205431.1 or KP700603_RS07975 or WP_004201601.1 or KP700603_RS18570